A KEGG organism pathway
Organism: Oceanicola sp. D3 (Prokaryotes > Bacteria > Alphaproteobacteria > Oceanicola)
Genes are placed on KEGG's reference pathway by orthology. The organism may not use every step.
Only part of this genome's gene assignments is listed here. (part 2 of 8)

Reaction sequence 7:
4) 5'-Phosphoribosyl-N-formylglycinamide <=> 2-(Formamido)-N1-(5'-phosphoribosyl)acetamidine. ATP + 5'-Phosphoribosyl-N-formylglycinamide + L-Glutamine + H2O <=> ADP + Orthophosphate + 2-(Formamido)-N1-(5'-phosphoribosyl)acetamidine + L-Glutamate (R04463, EC 6.3.5.3). Catalysed by phosphoribosylformylglycinamidine synthase subunit PurS: purS (FHY55_09785); phosphoribosylformylglycinamidine synthase subunit PurQ / glutaminase: purQ (FHY55_09805); phosphoribosylformylglycinamidine synthase subunit PurL: purL (FHY55_11875).
5) 2-(Formamido)-N1-(5'-phosphoribosyl)acetamidine <=> Aminoimidazole ribotide. ATP + 2-(Formamido)-N1-(5'-phosphoribosyl)acetamidine <=> ADP + Orthophosphate + Aminoimidazole ribotide (R04208, EC 6.3.3.1). Catalysed by phosphoribosylformylglycinamidine cyclo-ligase: FHY55_13085.
6) Aminoimidazole ribotide <=> 5-Carboxyamino-1-(5-phospho-D-ribosyl)imidazole. ATP + Aminoimidazole ribotide + HCO3- <=> ADP + Orthophosphate + 5-Carboxyamino-1-(5-phospho-D-ribosyl)imidazole (R07404, EC 6.3.4.18). Catalysed by 5-(carboxyamino)imidazole ribonucleotide synthase: FHY55_17330.
7) 5-Carboxyamino-1-(5-phospho-D-ribosyl)imidazole <=> 1-(5-Phospho-D-ribosyl)-5-amino-4-imidazolecarboxylate (R07405, EC 5.4.99.18). Catalysed by 5-(carboxyamino)imidazole ribonucleotide mutase: purE (FHY55_17325).
8) 1-(5-Phospho-D-ribosyl)-5-amino-4-imidazolecarboxylate <=> 1-(5'-Phosphoribosyl)-5-amino-4-(N-succinocarboxamide)-imidazole. ATP + 1-(5-Phospho-D-ribosyl)-5-amino-4-imidazolecarboxylate + L-Aspartate <=> ADP + Orthophosphate + 1-(5'-Phosphoribosyl)-5-amino-4-(N-succinocarboxamide)-imidazole (R04591, EC 6.3.2.6). Catalysed by phosphoribosylaminoimidazole-succinocarboxamide synthase: FHY55_09780.
9) 1-(5'-Phosphoribosyl)-5-amino-4-(N-succinocarboxamide)-imidazole <=> 1-(5'-Phosphoribosyl)-5-amino-4-imidazolecarboxamide. 1-(5'-Phosphoribosyl)-5-amino-4-(N-succinocarboxamide)-imidazole <=> Fumarate + 1-(5'-Phosphoribosyl)-5-amino-4-imidazolecarboxamide (R04559, EC 4.3.2.2). Catalysed by adenylosuccinate lyase: FHY55_10910.
10) 1-(5'-Phosphoribosyl)-5-amino-4-imidazolecarboxamide <=> 1-(5'-Phosphoribosyl)-5-formamido-4-imidazolecarboxamide. 10-Formyltetrahydrofolate + 1-(5'-Phosphoribosyl)-5-amino-4-imidazolecarboxamide <=> Tetrahydrofolate + 1-(5'-Phosphoribosyl)-5-formamido-4-imidazolecarboxamide (R04560, EC 2.1.2.3). Catalysed by phosphoribosylaminoimidazolecarboxamide formyltransferase / IMP cyclohydrolase: purH (FHY55_00160).
11) 1-(5'-Phosphoribosyl)-5-formamido-4-imidazolecarboxamide <=> IMP. IMP + H2O <=> 1-(5'-Phosphoribosyl)-5-formamido-4-imidazolecarboxamide (R01127, EC 3.5.4.10). Catalysed by phosphoribosylaminoimidazolecarboxamide formyltransferase / IMP cyclohydrolase: purH.

Reaction sequence 8:
1) alpha-D-Glucose <=> alpha-D-Glucose 6-phosphate. ATP + alpha-D-Glucose <=> ADP + alpha-D-Glucose 6-phosphate (R01786, EC 2.7.1.2). Catalysed by glucokinase: FHY55_11370.
2) alpha-D-Glucose 6-phosphate <=> D-Fructose 6-phosphate (R13199, EC 5.3.1.9). Catalysed by glucose-6-phosphate isomerase: FHY55_09615.
3) D-Fructose 6-phosphate <=> D-Fructose 1,6-bisphosphate. ATP + D-Fructose 6-phosphate <=> ADP + D-Fructose 1,6-bisphosphate (R00756, EC 2.7.1.11). Catalysed by 6-phosphofructokinase 2: FHY55_18485.
4) D-Fructose 1,6-bisphosphate <=> Glycerone phosphate + D-Glyceraldehyde 3-phosphate (R01068, EC 4.1.2.13). Catalysed by fructose-bisphosphate aldolase, class I: FHY55_11275.
5) Glycerone phosphate <=> D-Glyceraldehyde 3-phosphate. D-Glyceraldehyde 3-phosphate <=> Glycerone phosphate (R01015, EC 5.3.1.1). Catalysed by triosephosphate isomerase (TIM): FHY55_08885, FHY55_10955.
6) D-Glyceraldehyde 3-phosphate <=> 3-Phospho-D-glyceroyl phosphate. D-Glyceraldehyde 3-phosphate + Orthophosphate + NAD+ <=> 3-Phospho-D-glyceroyl phosphate + NADH + H+ (R01061, EC 1.2.1.12). Catalysed by glyceraldehyde 3-phosphate dehydrogenase (phosphorylating): FHY55_06280, gap (FHY55_08590), gap (FHY55_08620).
7) 3-Phospho-D-glyceroyl phosphate <=> 3-Phospho-D-glycerate. ATP + 3-Phospho-D-glycerate <=> ADP + 3-Phospho-D-glyceroyl phosphate (R01512, EC 2.7.2.3). Catalysed by phosphoglycerate kinase: FHY55_11285.
8) 3-Phospho-D-glycerate <=> 2-Phospho-D-glycerate. 2-Phospho-D-glycerate <=> 3-Phospho-D-glycerate (R01518, EC 5.4.2.11, 5.4.2.12). Catalysed by 2,3-bisphosphoglycerate-independent phosphoglycerate mutase: FHY55_03340; 2,3-bisphosphoglycerate-dependent phosphoglycerate mutase: FHY55_16810.
9) 2-Phospho-D-glycerate <=> Phosphoenolpyruvate. 2-Phospho-D-glycerate <=> Phosphoenolpyruvate + H2O (R00658, EC 4.2.1.11). Catalysed by enolase 1/2/3: FHY55_12205.
10) Phosphoenolpyruvate <=> Pyruvate. ATP + Pyruvate <=> ADP + Phosphoenolpyruvate (R00200, EC 2.7.1.40). Catalysed by pyruvate kinase: pyk (FHY55_17945).

Reaction sequence 9:
1) L-Aspartate <=> 4-Phospho-L-aspartate. ATP + L-Aspartate <=> ADP + 4-Phospho-L-aspartate (R00480, EC 2.7.2.4). Catalysed by aspartate kinase: FHY55_06915, FHY55_07855.
2) 4-Phospho-L-aspartate <=> L-Aspartate 4-semialdehyde. L-Aspartate 4-semialdehyde + Orthophosphate + NADP+ <=> 4-Phospho-L-aspartate + NADPH + H+ (R02291, EC 1.2.1.11). Catalysed by aspartate-semialdehyde dehydrogenase: FHY55_03580.
3) L-Aspartate 4-semialdehyde <=> (2S,4S)-4-Hydroxy-2,3,4,5-tetrahydrodipicolinate. L-Aspartate 4-semialdehyde + Pyruvate <=> (2S,4S)-4-Hydroxy-2,3,4,5-tetrahydrodipicolinate + H2O (R10147, EC 4.3.3.7). Catalysed by 4-hydroxy-tetrahydrodipicolinate synthase: FHY55_02855, FHY55_03855.
4) (2S,4S)-4-Hydroxy-2,3,4,5-tetrahydrodipicolinate <=> 2,3,4,5-Tetrahydrodipicolinate. 2,3,4,5-Tetrahydrodipicolinate + NAD+ + H2O <=> (2S,4S)-4-Hydroxy-2,3,4,5-tetrahydrodipicolinate + NADH + H+ (R04198, EC 1.17.1.8). Catalysed by 4-hydroxy-tetrahydrodipicolinate reductase: FHY55_00180. Alternatively: 2,3,4,5-Tetrahydrodipicolinate + NADP+ + H2O <=> (2S,4S)-4-Hydroxy-2,3,4,5-tetrahydrodipicolinate + NADPH + H+ (R04199, EC 1.17.1.8). Catalysed by 4-hydroxy-tetrahydrodipicolinate reductase: FHY55_00180.
5) 2,3,4,5-Tetrahydrodipicolinate <=> N-Succinyl-2-L-amino-6-oxoheptanedioate. Succinyl-CoA + 2,3,4,5-Tetrahydrodipicolinate + H2O <=> CoA + N-Succinyl-2-L-amino-6-oxoheptanedioate (R04365, EC 2.3.1.117). Catalysed by 2,3,4,5-tetrahydropyridine-2,6-dicarboxylate N-succinyltransferase: dapD (FHY55_00310).
6) N-Succinyl-2-L-amino-6-oxoheptanedioate <=> N-Succinyl-LL-2,6-diaminoheptanedioate. N-Succinyl-LL-2,6-diaminoheptanedioate + 2-Oxoglutarate <=> N-Succinyl-2-L-amino-6-oxoheptanedioate + L-Glutamate (R04475, EC 2.6.1.17). Catalysed by acetylornithine/N-succinyldiaminopimelate aminotransferase: FHY55_18880.
7) N-Succinyl-LL-2,6-diaminoheptanedioate <=> LL-2,6-Diaminoheptanedioate. N-Succinyl-LL-2,6-diaminoheptanedioate + H2O <=> Succinate + LL-2,6-Diaminoheptanedioate (R02734, EC 3.5.1.18). Catalysed by succinyl-diaminopimelate desuccinylase: dapE (FHY55_00245), FHY55_17460.
8) LL-2,6-Diaminoheptanedioate <=> meso-2,6-Diaminoheptanedioate (R02735, EC 5.1.1.7). Catalysed by diaminopimelate epimerase: FHY55_00795.
9) meso-2,6-Diaminoheptanedioate <=> L-Lysine. meso-2,6-Diaminoheptanedioate <=> L-Lysine + CO2 (R00451, EC 4.1.1.20). Catalysed by diaminopimelate decarboxylase: lysA (FHY55_18055).

Reaction sequence 10:
1) D-Glyceraldehyde 3-phosphate + Pyruvate <=> 1-Deoxy-D-xylulose 5-phosphate. Pyruvate + D-Glyceraldehyde 3-phosphate <=> 1-Deoxy-D-xylulose 5-phosphate + CO2 (R05636, EC 2.2.1.7). Catalysed by 1-deoxy-D-xylulose-5-phosphate synthase: dxs (FHY55_01000).
2) 1-Deoxy-D-xylulose 5-phosphate <=> 2-C-Methyl-D-erythritol 4-phosphate. 2-C-Methyl-D-erythritol 4-phosphate + NADP+ <=> 1-Deoxy-D-xylulose 5-phosphate + NADPH + H+ (R05688, EC 1.1.1.267). Catalysed by 1-deoxy-D-xylulose-5-phosphate reductoisomerase: FHY55_10630.
3) 2-C-Methyl-D-erythritol 4-phosphate <=> 4-(Cytidine 5'-diphospho)-2-C-methyl-D-erythritol. 2-C-Methyl-D-erythritol 4-phosphate + CTP <=> 4-(Cytidine 5'-diphospho)-2-C-methyl-D-erythritol + Diphosphate (R05633, EC 2.7.7.60). Catalysed by 2-C-methyl-D-erythritol 4-phosphate cytidylyltransferase / 2-C-methyl-D-erythritol 2,4-cyclodiphosphate synthase: FHY55_10755.
4) 4-(Cytidine 5'-diphospho)-2-C-methyl-D-erythritol <=> 2-Phospho-4-(cytidine 5'-diphospho)-2-C-methyl-D-erythritol. 4-(Cytidine 5'-diphospho)-2-C-methyl-D-erythritol + ATP <=> 2-Phospho-4-(cytidine 5'-diphospho)-2-C-methyl-D-erythritol + ADP (R05634, EC 2.7.1.148). Catalysed by 4-diphosphocytidyl-2-C-methyl-D-erythritol kinase: FHY55_18135.
5) 2-Phospho-4-(cytidine 5'-diphospho)-2-C-methyl-D-erythritol <=> 2-C-Methyl-D-erythritol 2,4-cyclodiphosphate. 2-Phospho-4-(cytidine 5'-diphospho)-2-C-methyl-D-erythritol <=> 2-C-Methyl-D-erythritol 2,4-cyclodiphosphate + CMP (R05637, EC 4.6.1.12). Catalysed by 2-C-methyl-D-erythritol 4-phosphate cytidylyltransferase / 2-C-methyl-D-erythritol 2,4-cyclodiphosphate synthase: FHY55_10755.
6) 2-C-Methyl-D-erythritol 2,4-cyclodiphosphate <=> 1-Hydroxy-2-methyl-2-butenyl 4-diphosphate. 2-C-Methyl-D-erythritol 2,4-cyclodiphosphate + 2 Reduced ferredoxin <=> 1-Hydroxy-2-methyl-2-butenyl 4-diphosphate + H2O + 2 Oxidized ferredoxin (R08689, EC 1.17.7.1). Catalysed by (E)-4-hydroxy-3-methylbut-2-enyl-diphosphate synthase: ispG (FHY55_11895). Alternatively: 1-Hydroxy-2-methyl-2-butenyl 4-diphosphate + H2O + Oxidized flavodoxin <=> 2-C-Methyl-D-erythritol 2,4-cyclodiphosphate + Reduced flavodoxin (R10859, EC 1.17.7.3). Catalysed by (E)-4-hydroxy-3-methylbut-2-enyl-diphosphate synthase: ispG.
7) 1-Hydroxy-2-methyl-2-butenyl 4-diphosphate <=> Isopentenyl diphosphate. 1-Hydroxy-2-methyl-2-butenyl 4-diphosphate + 2 Reduced ferredoxin + 2 H+ <=> Isopentenyl diphosphate + 2 Oxidized ferredoxin + H2O (R05884, EC 1.17.7.4). Catalysed by 4-hydroxy-3-methylbut-2-en-1-yl diphosphate reductase: ispH (FHY55_18400).
8) Isopentenyl diphosphate <=> Dimethylallyl diphosphate (R01123, EC 5.3.3.2). Catalysed by isopentenyl-diphosphate Delta-isomerase: FHY55_05120.

Reaction sequence 11:
1) ADP <=> dADP. dADP + Thioredoxin disulfide + H2O <=> Thioredoxin + ADP (R02017, EC 1.17.4.1). Catalysed by ribonucleoside-diphosphate reductase alpha chain: FHY55_08810, FHY55_16255, nrdE (FHY55_16675); ribonucleoside-diphosphate reductase beta chain: nrdF (FHY55_16680).
2) dADP <=> dATP. ATP + dADP <=> ADP + dATP (R01137, EC 2.7.4.6). Catalysed by nucleoside-diphosphate kinase: FHY55_13160.
3) New starting compound: GDP <=> dGDP. dGDP + Thioredoxin disulfide + H2O <=> GDP + Thioredoxin (R02019, EC 1.17.4.1). Catalysed by ribonucleoside-diphosphate reductase alpha chain: FHY55_08810, FHY55_16255, nrdE; ribonucleoside-diphosphate reductase beta chain: nrdF.
4) dGDP <=> dGTP. ATP + dGDP <=> ADP + dGTP (R01857, EC 2.7.4.6). Catalysed by nucleoside-diphosphate kinase: FHY55_13160.
5) New starting compound: CDP <=> dCDP. dCDP + Thioredoxin disulfide + H2O <=> Thioredoxin + CDP (R02024, EC 1.17.4.1). Catalysed by ribonucleoside-diphosphate reductase alpha chain: FHY55_08810, FHY55_16255, nrdE; ribonucleoside-diphosphate reductase beta chain: nrdF.
6) dCDP <=> dCTP. ATP + dCDP <=> ADP + dCTP (R02326, EC 2.7.4.6). Catalysed by nucleoside-diphosphate kinase: FHY55_13160.
7) New starting compound: UDP <=> dUDP. dUDP + Thioredoxin disulfide + H2O <=> Thioredoxin + UDP (R02018, EC 1.17.4.1). Catalysed by ribonucleoside-diphosphate reductase alpha chain: FHY55_08810, FHY55_16255, nrdE; ribonucleoside-diphosphate reductase beta chain: nrdF.
8) dUDP <=> dUTP. ATP + dUDP <=> ADP + dUTP (R02331, EC 2.7.4.6). Catalysed by nucleoside-diphosphate kinase: FHY55_13160.

Reaction sequence 12:
1) Oxaloacetate <=> Phosphoenolpyruvate. ATP + Oxaloacetate <=> ADP + Phosphoenolpyruvate + CO2 (R00341, EC 4.1.1.49). Catalysed by phosphoenolpyruvate carboxykinase (ATP): FHY55_18270.
2) Phosphoenolpyruvate <=> 2-Phospho-D-glycerate. Reaction R00658 (FHY55_12205), as in step 9 of reaction sequence 8.
3) 2-Phospho-D-glycerate <=> 3-Phospho-D-glycerate. Reaction R01518 (FHY55_03340, FHY55_16810), as in step 8 of reaction sequence 8.
4) 3-Phospho-D-glycerate <=> 3-Phospho-D-glyceroyl phosphate. Reaction R01512 (FHY55_11285), as in step 7 of reaction sequence 8.
5) 3-Phospho-D-glyceroyl phosphate <=> D-Glyceraldehyde 3-phosphate. Reaction R01061 (FHY55_06280, gap), as in step 6 of reaction sequence 8.
6) D-Glyceraldehyde 3-phosphate <=> Glycerone phosphate. Reaction R01015 (FHY55_08885, FHY55_10955), as in step 5 of reaction sequence 8.
7) Glycerone phosphate + D-Glyceraldehyde 3-phosphate <=> D-Fructose 1,6-bisphosphate. Reaction R01068 (FHY55_11275), as in step 4 of reaction sequence 8.
8) D-Fructose 1,6-bisphosphate <=> D-Fructose 6-phosphate. D-Fructose 1,6-bisphosphate + H2O <=> D-Fructose 6-phosphate + Orthophosphate (R00762, EC 3.1.3.11). Catalysed by fructose-1,6-bisphosphatase II / sedoheptulose-1,7-bisphosphatase: glpX (FHY55_13655).

Reaction sequence 13:
1) Phosphoenolpyruvate + D-Erythrose 4-phosphate <=> 2-Dehydro-3-deoxy-D-arabino-heptonate 7-phosphate. Phosphoenolpyruvate + D-Erythrose 4-phosphate + H2O <=> 2-Dehydro-3-deoxy-D-arabino-heptonate 7-phosphate + Orthophosphate (R01826, EC 2.5.1.54). Catalysed by 3-deoxy-7-phosphoheptulonate synthase: FHY55_11820.
2) 2-Dehydro-3-deoxy-D-arabino-heptonate 7-phosphate <=> 3-Dehydroquinate. 2-Dehydro-3-deoxy-D-arabino-heptonate 7-phosphate <=> 3-Dehydroquinate + Orthophosphate (R03083, EC 4.2.3.4). Catalysed by 3-dehydroquinate synthase: FHY55_10505.
3) 3-Dehydroquinate <=> 3-Dehydroshikimate. 3-Dehydroquinate <=> 3-Dehydroshikimate + H2O (R03084, EC 4.2.1.10). Catalysed by 3-dehydroquinate dehydratase II: aroQ (FHY55_14105).
4) 3-Dehydroshikimate <=> Shikimate. Shikimate + NADP+ <=> 3-Dehydroshikimate + NADPH + H+ (R02413, EC 1.1.1.25). Catalysed by shikimate dehydrogenase: FHY55_01515.
5) Shikimate <=> Shikimate 3-phosphate. ATP + Shikimate <=> ADP + Shikimate 3-phosphate (R02412, EC 2.7.1.71). Catalysed by shikimate kinase: FHY55_10500.
6) Shikimate 3-phosphate <=> 5-O-(1-Carboxyvinyl)-3-phosphoshikimate. Phosphoenolpyruvate + Shikimate 3-phosphate <=> Orthophosphate + 5-O-(1-Carboxyvinyl)-3-phosphoshikimate (R03460, EC 2.5.1.19). Catalysed by 3-phosphoshikimate 1-carboxyvinyltransferase: aroA (FHY55_04405).
7) 5-O-(1-Carboxyvinyl)-3-phosphoshikimate <=> Chorismate. 5-O-(1-Carboxyvinyl)-3-phosphoshikimate <=> Chorismate + Orthophosphate (R01714, EC 4.2.3.5). Catalysed by chorismate synthase: aroC (FHY55_00735).

Reaction sequence 14:
1) D-Fructose 6-phosphate <=> D-Glucosamine 6-phosphate. L-Glutamine + D-Fructose 6-phosphate <=> L-Glutamate + D-Glucosamine 6-phosphate (R00768, EC 2.6.1.16). Catalysed by glutamine---fructose-6-phosphate transaminase (isomerizing): FHY55_12500, glmS (FHY55_13290).
2) D-Glucosamine 6-phosphate <=> alpha-D-Glucosamine 1-phosphate. alpha-D-Glucosamine 1-phosphate <=> D-Glucosamine 6-phosphate (R02060, EC 5.4.2.10). Catalysed by phosphoglucosamine mutase: FHY55_14685.
3) alpha-D-Glucosamine 1-phosphate <=> N-Acetyl-alpha-D-glucosamine 1-phosphate. Acetyl-CoA + alpha-D-Glucosamine 1-phosphate <=> CoA + N-Acetyl-alpha-D-glucosamine 1-phosphate (R05332, EC 2.3.1.157). Catalysed by bifunctional UDP-N-acetylglucosamine pyrophosphorylase / glucosamine-1-phosphate N-acetyltransferase: glmU (FHY55_13285).
4) N-Acetyl-alpha-D-glucosamine 1-phosphate <=> UDP-N-acetyl-alpha-D-glucosamine. UTP + N-Acetyl-alpha-D-glucosamine 1-phosphate <=> Diphosphate + UDP-N-acetyl-alpha-D-glucosamine (R00416, EC 2.7.7.23). Catalysed by bifunctional UDP-N-acetylglucosamine pyrophosphorylase / glucosamine-1-phosphate N-acetyltransferase: glmU.
5) UDP-N-acetyl-alpha-D-glucosamine <=> UDP-N-acetyl-3-(1-carboxyvinyl)-D-glucosamine. Phosphoenolpyruvate + UDP-N-acetyl-alpha-D-glucosamine <=> UDP-N-acetyl-3-(1-carboxyvinyl)-D-glucosamine + Orthophosphate (R00660, EC 2.5.1.7). Catalysed by UDP-N-acetylglucosamine 1-carboxyvinyltransferase: murA (FHY55_05470).
6) UDP-N-acetyl-3-(1-carboxyvinyl)-D-glucosamine <=> UDP-N-acetylmuramate. UDP-N-acetylmuramate + NAD+ <=> UDP-N-acetyl-3-(1-carboxyvinyl)-D-glucosamine + NADH + H+ (R03191, EC 1.3.1.98). Catalysed by UDP-N-acetylmuramate dehydrogenase: murB (FHY55_08325). Alternatively: UDP-N-acetylmuramate + NADP+ <=> UDP-N-acetyl-3-(1-carboxyvinyl)-D-glucosamine + NADPH + H+ (R03192, EC 1.3.1.98). Catalysed by UDP-N-acetylmuramate dehydrogenase: murB.

Reaction sequence 15:
1) Chorismate <=> Anthranilate. Chorismate + Ammonia <=> Anthranilate + Pyruvate + H2O (R00985, EC 4.1.3.27). Catalysed by anthranilate synthase component I: FHY55_08760; anthranilate synthase component II: FHY55_08750. Alternatively: Chorismate + L-Glutamine <=> Anthranilate + Pyruvate + L-Glutamate (R00986, EC 4.1.3.27). Catalysed by anthranilate synthase component I: FHY55_08760; anthranilate synthase component II: FHY55_08750.
2) Anthranilate <=> N-(5-Phospho-D-ribosyl)anthranilate. N-(5-Phospho-D-ribosyl)anthranilate + Diphosphate <=> Anthranilate + 5-Phospho-alpha-D-ribose 1-diphosphate (R01073, EC 2.4.2.18). Catalysed by anthranilate phosphoribosyltransferase: trpD (FHY55_08745).
3) N-(5-Phospho-D-ribosyl)anthranilate <=> 1-(2-Carboxyphenylamino)-1-deoxy-D-ribulose 5-phosphate (R03509, EC 5.3.1.24). Catalysed by phosphoribosylanthranilate isomerase: FHY55_04460.
4) 1-(2-Carboxyphenylamino)-1-deoxy-D-ribulose 5-phosphate <=> Indoleglycerol phosphate. 1-(2-Carboxyphenylamino)-1-deoxy-D-ribulose 5-phosphate <=> Indoleglycerol phosphate + CO2 + H2O (R03508, EC 4.1.1.48). Catalysed by indole-3-glycerol phosphate synthase: trpC (FHY55_08735).
5) Indoleglycerol phosphate <=> L-Tryptophan. L-Serine + Indoleglycerol phosphate <=> L-Tryptophan + D-Glyceraldehyde 3-phosphate + H2O (R02722, EC 4.2.1.20). Catalysed by tryptophan synthase alpha chain: FHY55_17065; tryptophan synthase beta chain: trpB (FHY55_03380).

Reaction sequence 16:
1) L-Glutamate <=> N-Acetyl-L-glutamate. Acetyl-CoA + L-Glutamate <=> CoA + N-Acetyl-L-glutamate (R00259, EC 2.3.1.1). Catalysed by glutamate N-acetyltransferase / amino-acid N-acetyltransferase: argJ (FHY55_01255).
2) N-Acetyl-L-glutamate <=> N-Acetyl-L-glutamate 5-phosphate. ATP + N-Acetyl-L-glutamate <=> ADP + N-Acetyl-L-glutamate 5-phosphate (R02649, EC 2.7.2.8). Catalysed by acetylglutamate kinase: argB (FHY55_02650).
3) N-Acetyl-L-glutamate 5-phosphate <=> N-Acetyl-L-glutamate 5-semialdehyde. N-Acetyl-L-glutamate 5-semialdehyde + Orthophosphate + NADP+ <=> N-Acetyl-L-glutamate 5-phosphate + NADPH + H+ (R03443, EC 1.2.1.38). Catalysed by N-acetyl-gamma-glutamyl-phosphate reductase: FHY55_11845.
4) N-Acetyl-L-glutamate 5-semialdehyde <=> N-Acetylornithine. N-Acetylornithine + 2-Oxoglutarate <=> N-Acetyl-L-glutamate 5-semialdehyde + L-Glutamate (R02283, EC 2.6.1.11). Catalysed by acetylornithine/N-succinyldiaminopimelate aminotransferase: FHY55_18880.
5) N-Acetylornithine <=> L-Ornithine. N-Acetylornithine + H2O <=> Acetate + L-Ornithine (R00669, EC 3.5.1.16). Catalysed by acetylornithine deacetylase: argE (FHY55_08575), argE (FHY55_13760). Alternatively: N-Acetylornithine + L-Glutamate <=> L-Ornithine + N-Acetyl-L-glutamate (R02282, EC 2.3.1.35). Catalysed by glutamate N-acetyltransferase / amino-acid N-acetyltransferase: argJ.

Reaction sequence 17:
1) Uracil <=> 5,6-Dihydrouracil. 5,6-Dihydrouracil + NAD+ <=> Uracil + NADH + H+ (R00977, EC 1.3.1.1). Catalysed by dihydropyrimidine dehydrogenase (NAD+) subunit PreT: FHY55_07665; dihydropyrimidine dehydrogenase (NAD+) subunit PreA: preA (FHY55_07670).
2) 5,6-Dihydrouracil <=> 3-Ureidopropionate. 5,6-Dihydrouracil + H2O <=> 3-Ureidopropionate (R02269, EC 3.5.2.2). Catalysed by dihydropyrimidinase: hydA (FHY55_07700).
3) 3-Ureidopropionate <=> beta-Alanine. 3-Ureidopropionate + H2O <=> beta-Alanine + CO2 + Ammonia (R00905, EC 3.5.1.6). Catalysed by beta-ureidopropionase / N-carbamoyl-L-amino-acid hydrolase: FHY55_07685.
4) New starting compound: Thymine <=> (R)-5,6-Dihydrothymine. (R)-5,6-Dihydrothymine + NAD+ <=> Thymine + NADH + H+ (R11026, EC 1.3.1.1). Catalysed by dihydropyrimidine dehydrogenase (NAD+) subunit PreT: FHY55_07665; dihydropyrimidine dehydrogenase (NAD+) subunit PreA: preA.
5) (R)-5,6-Dihydrothymine <=> (R)-3-Ureidoisobutyrate. (R)-5,6-Dihydrothymine + H2O <=> (R)-3-Ureidoisobutyrate (R03055, EC 3.5.2.2). Catalysed by dihydropyrimidinase: hydA.
6) (R)-3-Ureidoisobutyrate <=> (R)-3-Amino-2-methylpropanoate. (R)-3-Ureidoisobutyrate + H2O <=> (R)-3-Amino-2-methylpropanoate + CO2 + Ammonia (R04666, EC 3.5.1.6). Catalysed by beta-ureidopropionase / N-carbamoyl-L-amino-acid hydrolase: FHY55_07685.

Reaction sequence 18:
1) UDP <=> dUDP. Reaction R02018 (FHY55_08810, FHY55_16255, nrdE, nrdF), as in step 7 of reaction sequence 11.
2) dUDP <=> dUTP. Reaction R02331 (FHY55_13160), as in step 8 of reaction sequence 11.
3) dUTP <=> dUMP. dUTP + H2O <=> dUMP + Diphosphate (R02100, EC 3.6.1.23). Catalysed by dUTP diphosphatase: FHY55_02960.
4) dUMP <=> dTMP. dUMP + 5,10-Methylenetetrahydrofolate <=> Dihydrofolate + dTMP (R02101, EC 2.1.1.45). Catalysed by thymidylate synthase: FHY55_07225.
5) dTMP <=> dTDP. ATP + dTMP <=> ADP + dTDP (R02094, EC 2.7.4.9). Catalysed by dTMP kinase: FHY55_14035.
6) dTDP <=> dTTP. ATP + dTDP <=> ADP + dTTP (R02093, EC 2.7.4.6). Catalysed by nucleoside-diphosphate kinase: FHY55_13160.

Reaction sequence 19 (genes listed for only part of it):
1) AMP <=> IMP. Reaction R00181.
2) IMP <=> Inosine. IMP + H2O <=> Inosine + Orthophosphate (R01126, EC 3.1.3.5). Catalysed by 5'/3'-nucleotidase: surE (FHY55_09370); 5'-nucleotidase / UDP-sugar diphosphatase: FHY55_03785.
3) From the substrate of step 1: AMP <=> Adenosine. AMP + H2O <=> Adenosine + Orthophosphate (R00183, EC 3.1.3.5). Catalysed by 5'/3'-nucleotidase: surE; 5'-nucleotidase / UDP-sugar diphosphatase: FHY55_03785.
4) Adenosine <=> Inosine. Adenosine + H2O <=> Inosine + Ammonia (R01560, EC 3.5.4.4). Catalysed by adenosine deaminase: FHY55_05095; purine-nucleoside/S-methyl-5'-thioadenosine phosphorylase / adenosine deaminase: pgeF (FHY55_17285).
5) Inosine <=> Hypoxanthine. Inosine + Orthophosphate <=> Hypoxanthine + alpha-D-Ribose 1-phosphate (R01863, EC 2.4.2.1). Catalysed by purine-nucleoside phosphorylase: FHY55_19930; purine-nucleoside phosphorylase: deoD (FHY55_05935); purine-nucleoside/S-methyl-5'-thioadenosine phosphorylase / adenosine deaminase: pgeF.
6) Hypoxanthine <=> Xanthine. Hypoxanthine + NAD+ + H2O <=> Xanthine + NADH + H+ (R01768, EC 1.17.1.4). Catalysed by xanthine dehydrogenase small subunit: xdhA (FHY55_16315); xanthine dehydrogenase large subunit: xdhB (FHY55_16320).
7) Xanthine <=> Urate. Xanthine + NAD+ + H2O <=> Urate + NADH + H+ (R02103, EC 1.17.1.4). Catalysed by xanthine dehydrogenase small subunit: xdhA; xanthine dehydrogenase large subunit: xdhB.

Reaction sequence 20:
1) IMP <=> Xanthosine 5'-phosphate. IMP + NAD+ + H2O <=> Xanthosine 5'-phosphate + NADH + H+ (R01130, EC 1.1.1.205). Catalysed by IMP dehydrogenase: guaB (FHY55_09830).
2) Xanthosine 5'-phosphate <=> GMP. ATP + Xanthosine 5'-phosphate + Ammonia <=> AMP + Diphosphate + GMP (R01230, EC 6.3.5.2). Catalysed by GMP synthase (glutamine-hydrolysing): FHY55_04280, guaA (FHY55_09980). Alternatively: ATP + Xanthosine 5'-phosphate + L-Glutamine + H2O <=> AMP + Diphosphate + GMP + L-Glutamate (R01231, EC 6.3.5.2). Catalysed by GMP synthase (glutamine-hydrolysing): FHY55_04280, guaA.
3) GMP <=> GDP. ATP + GMP <=> ADP + GDP (R00332, EC 2.7.4.8). Catalysed by guanylate kinase: FHY55_11800.
4) GDP <=> GTP. ATP + GDP <=> ADP + GTP (R00330, EC 2.7.4.6). Catalysed by nucleoside-diphosphate kinase: FHY55_13160.

Reaction sequence 21:
1) UMP <=> UDP. ATP + UMP <=> ADP + UDP (R00158, EC 2.7.4.22). Catalysed by uridylate kinase: FHY55_10565.
2) UDP <=> UTP. ATP + UDP <=> ADP + UTP (R00156, EC 2.7.4.6). Catalysed by nucleoside-diphosphate kinase: FHY55_13160.
3) UTP <=> CTP. ATP + UTP + Ammonia <=> ADP + Orthophosphate + CTP (R00571, EC 6.3.4.2). Catalysed by CTP synthase: FHY55_15580. Alternatively: ATP + UTP + L-Glutamine + H2O <=> ADP + Orthophosphate + CTP + L-Glutamate (R00573, EC 6.3.4.2). Catalysed by CTP synthase: FHY55_15580.
4) CTP <=> CDP. ATP + CDP <=> ADP + CTP (R00570, EC 2.7.4.6). Catalysed by nucleoside-diphosphate kinase: FHY55_13160.

Reaction sequence 22:
1) L-Aspartate <=> 4-Phospho-L-aspartate. Reaction R00480 (FHY55_06915, FHY55_07855), as in step 1 of reaction sequence 9.
2) 4-Phospho-L-aspartate <=> L-Aspartate 4-semialdehyde. Reaction R02291 (FHY55_03580), as in step 2 of reaction sequence 9.
3) L-Aspartate 4-semialdehyde <=> L-2,4-Diaminobutanoate. L-Glutamate + L-Aspartate 4-semialdehyde <=> 2-Oxoglutarate + L-2,4-Diaminobutanoate (R06977, EC 2.6.1.76). Catalysed by diaminobutyrate-2-oxoglutarate transaminase: ectB (FHY55_07865).
4) L-2,4-Diaminobutanoate <=> N(gamma)-Acetyldiaminobutyrate. L-2,4-Diaminobutanoate + Acetyl-CoA <=> N(gamma)-Acetyldiaminobutyrate + CoA (R06978, EC 2.3.1.178). Catalysed by L-2,4-diaminobutyric acid acetyltransferase: ectA (FHY55_07870).
5) N(gamma)-Acetyldiaminobutyrate <=> Ectoine. N(gamma)-Acetyldiaminobutyrate <=> H2O + Ectoine (R06979, EC 4.2.1.108). Catalysed by L-ectoine synthase: FHY55_07860.

Reaction sequence 23:
1) D-Fructose 6-phosphate + D-Glyceraldehyde 3-phosphate <=> D-Erythrose 4-phosphate + D-Xylulose 5-phosphate (R01067, EC 2.2.1.1). Catalysed by transketolase: FHY55_05255, FHY55_05260, tkt (FHY55_08635), FHY55_08850, FHY55_08855, tkt (FHY55_20035).
2) D-Erythrose 4-phosphate + D-Fructose 6-phosphate <=> Sedoheptulose 7-phosphate + D-Glyceraldehyde 3-phosphate. Sedoheptulose 7-phosphate + D-Glyceraldehyde 3-phosphate <=> D-Erythrose 4-phosphate + D-Fructose 6-phosphate (R08575, EC 2.2.1.2). Catalysed by transaldolase: fsa (FHY55_07445).
3) Sedoheptulose 7-phosphate + D-Glyceraldehyde 3-phosphate <=> D-Ribose 5-phosphate + D-Xylulose 5-phosphate (R01641, EC 2.2.1.1). Catalysed by transketolase: FHY55_05255, FHY55_05260, tkt, FHY55_08850, FHY55_08855.
4) D-Xylulose 5-phosphate <=> D-Ribulose 5-phosphate. D-Ribulose 5-phosphate <=> D-Xylulose 5-phosphate (R01529, EC 5.1.3.1). Catalysed by ribulose-phosphate 3-epimerase: FHY55_16610.
5) D-Ribulose 5-phosphate <=> D-Ribose 5-phosphate. D-Ribose 5-phosphate <=> D-Ribulose 5-phosphate (R01056, EC 5.3.1.6). Catalysed by ribose 5-phosphate isomerase A: rpiA (FHY55_15495); ribose 5-phosphate isomerase B: rpiB (FHY55_05700).

Reaction sequence 24:
1) Pantothenate <=> D-4'-Phosphopantothenate. ATP + Pantothenate <=> ADP + D-4'-Phosphopantothenate (R03018, EC 2.7.1.33). Catalysed by type III pantothenate kinase: FHY55_09275.
2) D-4'-Phosphopantothenate <=> (R)-4'-Phosphopantothenoyl-L-cysteine. CTP + D-4'-Phosphopantothenate + L-Cysteine <=> CMP + Diphosphate + (R)-4'-Phosphopantothenoyl-L-cysteine (R04231, EC 6.3.2.5). Catalysed by phosphopantothenoylcysteine decarboxylase / phosphopantothenate---cysteine ligase: coaBC (FHY55_02955).
3) (R)-4'-Phosphopantothenoyl-L-cysteine <=> Pantetheine 4'-phosphate. (R)-4'-Phosphopantothenoyl-L-cysteine <=> Pantetheine 4'-phosphate + CO2 (R03269, EC 4.1.1.36). Catalysed by phosphopantothenoylcysteine decarboxylase / phosphopantothenate---cysteine ligase: coaBC.
4) Pantetheine 4'-phosphate <=> Dephospho-CoA. ATP + Pantetheine 4'-phosphate <=> Diphosphate + Dephospho-CoA (R03035, EC 2.7.7.3). Catalysed by pantetheine-phosphate adenylyltransferase: coaD (FHY55_13320).
5) Dephospho-CoA <=> CoA. ATP + Dephospho-CoA <=> ADP + CoA (R00130, EC 2.7.1.24). Catalysed by dephospho-CoA kinase: coaE (FHY55_01520).

Reaction sequence 25:
1) D-Galactonate <=> 2-Dehydro-3-deoxy-D-galactonate. D-Galactonate <=> 2-Dehydro-3-deoxy-D-galactonate + H2O (R03033, EC 4.2.1.6). Catalysed by galactonate dehydratase: FHY55_04285, FHY55_19005.
2) 2-Dehydro-3-deoxy-D-galactonate <=> 2-Dehydro-3-deoxy-6-phospho-D-galactonate. ATP + 2-Dehydro-3-deoxy-D-galactonate <=> ADP + 2-Dehydro-3-deoxy-6-phospho-D-galactonate (R03387, EC 2.7.1.58). Catalysed by 2-dehydro-3-deoxygalactonokinase: FHY55_19110.
3) 2-Dehydro-3-deoxy-6-phospho-D-galactonate <=> D-Glyceraldehyde 3-phosphate. 2-Dehydro-3-deoxy-6-phospho-D-galactonate <=> Pyruvate + D-Glyceraldehyde 3-phosphate (R01064, EC 4.1.2.21). Catalysed by 2-dehydro-3-deoxyphosphogalactonate aldolase: FHY55_19105.
4) D-Glyceraldehyde 3-phosphate <=> 3-Phospho-D-glyceroyl phosphate. Reaction R01061 (FHY55_06280, gap), as in step 6 of reaction sequence 8.
5) 3-Phospho-D-glyceroyl phosphate <=> 3-Phospho-D-glycerate. Reaction R01512 (FHY55_11285), as in step 7 of reaction sequence 8.

Reaction sequence 26:
1) GTP <=> (8S)-3',8-Cyclo-7,8-dihydroguanosine 5'-triphosphate. GTP + S-Adenosyl-L-methionine + Reduced acceptor <=> (8S)-3',8-Cyclo-7,8-dihydroguanosine 5'-triphosphate + 5'-Deoxyadenosine + L-Methionine + Acceptor (R09394, EC 4.1.99.22). Catalysed by GTP 3',8-cyclase: moaA (FHY55_13305).
2) (8S)-3',8-Cyclo-7,8-dihydroguanosine 5'-triphosphate <=> Precursor Z. (8S)-3',8-Cyclo-7,8-dihydroguanosine 5'-triphosphate + H2O <=> Precursor Z + Diphosphate (R11372, EC 4.6.1.17). Catalysed by cyclic pyranopterin monophosphate synthase: moaC (FHY55_08730).
3) Precursor Z <=> Molybdopterin. Precursor Z + 2 Thiocarboxy-[sulfur-carrier protein] <=> Molybdopterin + 2 Sulfur-carrier protein (R09395, EC 2.8.1.12). Catalysed by molybdopterin synthase catalytic subunit: FHY55_00630.
4) Molybdopterin <=> Adenylated molybdopterin. ATP + Molybdopterin <=> Diphosphate + Adenylated molybdopterin (R09726, EC 2.7.7.75). Catalysed by molybdopterin adenylyltransferase: moaB (FHY55_00625).

This pathway is Metabolic pathways - Oceanicola sp. D3.
KEGG pathway ocd01100
